# Integrated stress response (ISR) signaling pathway - Wolbachia endosymbiont of Dirofilaria (Dirofilaria) immitis
KEGG pathway wef04156
Organism: Wolbachia endosymbiont of Dirofilaria (Dirofilaria) immitis (Prokaryotes > Bacteria > Alphaproteobacteria > Wolbachia)
Derived from the reference map by orthology, which does not show that the pathway is active here.
Class: Cellular Processes > Cell growth and death

## Genes
  htpG (GOY12_00385): molecular chaperone HtpG [K04079]
  GOY12_01990: tRNA-Met [K14230]
  GOY12_02935: tRNA-Met [K14230]
  GOY12_03040: tRNA-Ile [K14230]
  dnaK (GOY12_01970): molecular chaperone DnaK [K04043]
  groL (GOY12_01620): chaperonin GroEL [K04077; EC 5.6.1.7]
